1407463.3 (emmamglass/PATHGENN): Nitrotoluene degradation
Organism: Helicobacter pylori BM012S
3 reactions and 2 genes.
The model file names no subsystems; reactions are grouped by the subsystem or pathway that their identifiers have in BiGG, VMH, KEGG or MetaCyc, so a group may be only a fragment of its pathway.
The model names genes by KEGG entries, such as hpq:hp2017_09382. These are probably homologs, not this organism's own genes.

1. rxn07804 (rxn07804_c), EC 1.-.-.-
   Trinitrotoluene + 2 NADPH + 2 H+ ⇌ 4-Hydroxylamino-2,6-dinitrotoluene + H2O + 2 NADP  (cytosol)
   Genes: hpq:hp2017_09382 or mrs:Murru_2698

2. rxn07807 (rxn07807_c), EC 1.-.-.-
   2 NADH + 2 H+ + Trinitrotoluene ⇌ H2O + 2 NAD + 4-Hydroxylamino-2,6-dinitrotoluene  (cytosol)
   Genes: hpq:hp2017_09382 or mrs:Murru_2698

3. rxn07832 (rxn07832_c), EC 1.-.-.-
   2 NADH + 2 H+ + Trinitrotoluene ⇌ 2-Hydroxylamino-4,6-dinitrotoluene + H2O + 2 NAD  (cytosol)
   Genes: hpq:hp2017_09382 or mrs:Murru_2698

Genes: hpq:hp2017_09382, mrs:Murru_2698